AGORA 1.03 Acidaminococcus sp. D21: Folate metabolism
Organism: Acidaminococcus sp. D21
20 reactions and 12 genes.

1. 4-amino-4-deoxychorismate synthase (ADCS), EC 2.6.1.85
   chorismate + L-glutamine => 4-amino-4-deoxychorismate + L-glutamate(1-)  (cytosol)
   Genes: 563191.3.peg.977 or 563191.3.peg.977

2. dihydrofolate synthase (DHFS), EC 6.3.2.12, 6.3.2.17
   ATP + Dihydropteroate + L-glutamate(1-) => ADP + 7,8-Dihydrofolate + H+ + phosphate  (cytosol)
   Genes: 563191.3.peg.1040

3. Folylpolyglutamate Synthetase (10Fthf) (FPGS7)
   10-Formyltetrahydrofolate + ATP + 4 L-glutamate(1-) => 10-formyltetrahydrofolate-[Glu](5) + ADP + 3 H2O + H+ + phosphate  (cytosol)
   Genes: 563191.3.peg.1040

4. TetrahydrofolateL-glutamate gamma-ligase (ADP-forming) (FPGS_tm), EC 6.3.2.17
   ATP + L-glutamate(1-) + 5,6,7,8-Tetrahydrofolate => ADP + H+ + phosphate + Tetrahydrofolyl-[Glu](2)  (cytosol)
   Genes: 563191.3.peg.1040

5. Glutamate formiminotransferase (EC 2.1.2.5) @ Glutamate formyltransferase (GLUFORT)
   5-Formiminotetrahydrofolate + L-glutamate(1-) <=> N-Formimidoyl-L-glutamate + H+ + 5,6,7,8-Tetrahydrofolate  (cytosol)
   Genes: 563191.3.peg.1662

6. Formate-Tetrahydrofolate Ligase (FTHFL)
   ATP + Formate + 5,6,7,8-Tetrahydrofolate => 10-Formyltetrahydrofolate + ADP + phosphate  (cytosol)
   Genes: 563191.3.peg.1663

7. Methenyltetrahydrofolate Cyclohydrolase (MTHFC), EC 1.5.1.15, 3.5.4.9
   H2O + 5,10-Methenyltetrahydrofolate <=> 10-Formyltetrahydrofolate + H+  (cytosol)
   Genes: 563191.3.peg.1663 and 563191.3.peg.605

8. alkaline phosphatase (Dihydroneopterin) (AKP1), EC 3.1.3.1
   7,8-dihydroneopterin 3-triphosphate(4-) + 3 H2O => Dihydroneopterin + 2 H+ + 3 phosphate  (cytosol)
   Genes: 563191.3.peg.289

9. Meso-diaminopimelate D-dehydrogenase (DAPMDH)
   meso-2,6-Diaminoheptanedioate + H2O + NADP+ <=> H+ + L-2-Amino-6-oxopimelate + NADPH + Ammonium  (cytosol)
   Genes: 563191.3.peg.1244

10. dihydropteroate synthase (DHPS)
   2-Amino-4-hydroxy-6-hydroxymethyl-7,8-dihydropteridine + 4-Aminobenzoate => Dihydropteroate + H2O  (cytosol)
   Genes: 563191.3.peg.2064

11. dihydropteroate synthase (FOLD3), EC 2.5.1.15
   2-Amino-4-hydroxy-6-hydroxymethyl-7,8-dihydropteridine diphosphate + 4-Aminobenzoate => Dihydropteroate + Diphosphate  (cytosol)
   Genes: 563191.3.peg.2064

12. Formiminotetrahydrofolate Cyclodeaminase (Ec 4.3.1.4) (FORTHFC)
   5-Formiminotetrahydrofolate + 2 H+ <=> 5,10-Methenyltetrahydrofolate + Ammonium  (cytosol)
   Genes: 563191.3.peg.1664

13. Methylenetetrahydrofolate Dehydrogenase (NADP) (MTHFD), EC 1.5.1.5
   5,10-Methylenetetrahydrofolate + NADP+ <=> 5,10-Methenyltetrahydrofolate + NADPH  (cytosol)
   Genes: 563191.3.peg.605

14. 5-Formethyltetrahydrofolate Cyclo-Ligase (FTHFCL), EC 6.3.3.2
   5-formyltetrahydrofolate(2-) + ATP => ADP + 5,10-Methenyltetrahydrofolate + phosphate  (cytosol)
   Genes: 563191.3.peg.1948

15. methylenetetrahydrofolate reductase NADPH2 (METFR)
   5-Methyltetrahydrofolate + NADP+ <=> 2 H+ + 5,10-Methylenetetrahydrofolate + NADPH  (cytosol)
   Genes: 563191.3.peg.723

16. 5-Methyltetrahydrofolate:NAD+ Oxidoreductase / Ec:1.5.1.20 (r0792)
   5-Methyltetrahydrofolate + NAD+ <=> 2 H+ + 5,10-Methylenetetrahydrofolate + NADH  (cytosol)
   Genes: 563191.3.peg.723

17. GTP 7, 8-8, 9-Dihydrolase (r0120), EC 3.5.4.16
   GTP + H2O => Formamidopyrimidine nucleoside triphosphate  (cytosol)
   Genes: 563191.3.peg.2063

18. Formamidopyrimidine Nucleoside Triphosphate 7, 8-8, 9-Dihydrolase (r0775), EC 3.5.4.16
   Formamidopyrimidine nucleoside triphosphate + H2O => 2,5-Diaminopyrimidine nucleoside triphosphate + Formate + H+  (cytosol)
   Genes: 563191.3.peg.2063

19. GTP 7, 8-8, 9-Dihydrolase (r0777), EC 3.5.4.16
   2,5-Diaminopyrimidine nucleoside triphosphate => 2,5-Diamino-6-(5-triphosphoryl-3,4-trihydroxy-2-oxopentyl)- amino-4-oxopyrimidine  (cytosol)
   Genes: 563191.3.peg.2063

20. 2-Amino-4-Hydroxy-6- (Erythro-1, 2, 3-Trihydroxypropyl) Dihydropteridine Triphosphate 7, 8-8, 9-Dihydrolase (r0708), EC 3.5.4.16
   7,8-dihydroneopterin 3-triphosphate(4-) + H2O => 2,5-Diamino-6-(5-triphosphoryl-3,4-trihydroxy-2-oxopentyl)- amino-4-oxopyrimidine  (cytosol)
   Genes: 563191.3.peg.2063